Nitrogen metabolism in Klebsiella pneumoniae KP 11
Subsystem of AGORA2 Klebsiella pneumoniae KP 11, a genome-scale metabolic model of Klebsiella pneumoniae KP 11, version 2.01. It holds 5 reactions and 4 genes.
Reactions are grouped by the subsystem they have in other AGORA2 strains.

- H2O + NAD+ + Ammonium <-> 2 H+ + Hydroxylamine + NADH in the cytoplasm. NADH:hydroxylamine oxidoreductase, encoded by HK52_RS18350 or WP_004176696.1.
- NADH + 2 Nitric oxide + 2 O2 -> H+ + NAD+ + 2 Nitrate in the cytoplasm. nitric oxide dioxygenase (EC 1.14.12.17), encoded by 1284834.3.1509_88.peg.
- H+ + NADH + Nitrate -> H2O + NAD+ + Nitrite in the cytoplasm. nitrate reductase NADH (EC 1.7.1.1), encoded by 1284834.3.545_34.peg.
- H+ + NADPH + Nitrate -> H2O + NADP+ + Nitrite in the cytoplasm. nitrate reductase NADPH (EC 1.7.1.3), encoded by 1284834.3.545_34.peg.
- NADPH + 2 Nitric oxide + 2 O2 -> H+ + NADP+ + 2 Nitrate in the cytoplasm. nitric oxide dioxygenase (EC 1.14.12.17), encoded by 1284834.3.1509_88.peg.